Nucleotide metabolism - Neodiprion pinetum (white pine sawfly)
KEGG pathway npt01232
Organism: Neodiprion pinetum (white pine sawfly) (Eukaryotes > Animals > Insects > Hymenoptera)
The steps and any description are KEGG's general ones. This genome's genes are matched to them by orthology.
Class: Pathway map

[Deoxyribonucleotide biosynthesis, ADP/GDP/CDP/UDP => dATP/dGTP/dCTP/dUTP (module M00053, complete in this genome)]
1) ADP => dADP. dADP + Thioredoxin disulfide + H2O <=> Thioredoxin + ADP (R02017, EC 1.17.4.1). Catalysed by ribonucleoside-diphosphate reductase subunit M1: RnrL (124214494); ribonucleoside-diphosphate reductase subunit M2: RnrS (124218774).
2) dADP <=> dATP. ATP + dADP <=> ADP + dATP (R01137, EC 2.7.4.6). Catalysed by nucleoside-diphosphate kinase: awd (124212129), nmdyn-D7 (124214915), 124219485.
3) New starting compound: GDP => dGDP. dGDP + Thioredoxin disulfide + H2O <=> GDP + Thioredoxin (R02019, EC 1.17.4.1). Catalysed by ribonucleoside-diphosphate reductase subunit M1: RnrL; ribonucleoside-diphosphate reductase subunit M2: RnrS.
4) dGDP <=> dGTP. ATP + dGDP <=> ADP + dGTP (R01857, EC 2.7.4.6). Catalysed by nucleoside-diphosphate kinase: awd, nmdyn-D7, 124219485.
5) New starting compound: CDP => dCDP. dCDP + Thioredoxin disulfide + H2O <=> Thioredoxin + CDP (R02024, EC 1.17.4.1). Catalysed by ribonucleoside-diphosphate reductase subunit M1: RnrL; ribonucleoside-diphosphate reductase subunit M2: RnrS.
6) dCDP <=> dCTP. ATP + dCDP <=> ADP + dCTP (R02326, EC 2.7.4.6). Catalysed by nucleoside-diphosphate kinase: awd, nmdyn-D7, 124219485.
7) New starting compound: UDP <=> dUDP. dUDP + Thioredoxin disulfide + H2O <=> Thioredoxin + UDP (R02018, EC 1.17.4.1). Catalysed by ribonucleoside-diphosphate reductase subunit M1: RnrL; ribonucleoside-diphosphate reductase subunit M2: RnrS.
8) dUDP <=> dUTP. ATP + dUDP <=> ADP + dUTP (R02331, EC 2.7.4.6). Catalysed by nucleoside-diphosphate kinase: awd, nmdyn-D7, 124219485.

[Adenine ribonucleotide degradation, AMP => Urate (module M00958, complete in this genome)]
1) AMP => IMP. AMP + H2O <=> IMP + Ammonia (R00181, EC 3.5.4.6). Catalysed by AMP deaminase: AMPdeam (124223414).
2) IMP => Inosine. IMP + H2O <=> Inosine + Orthophosphate (R01126, EC 3.1.3.5). Catalysed by 5'-nucleotidase: Nt5b (124215614); 5'-nucleotidase: 124210741, 124224635.
3) From the substrate of step 1: AMP => Adenosine. AMP + H2O <=> Adenosine + Orthophosphate (R00183, EC 3.1.3.5). Catalysed by 5'-nucleotidase: Nt5b; 5'-nucleotidase: 124210741, 124224635.
4) Adenosine => Inosine. Adenosine + H2O <=> Inosine + Ammonia (R01560, EC 3.5.4.4). Catalysed by adenosine deaminase CECR1: 124219069, 124219503.
5) Inosine <=> Hypoxanthine. Inosine + Orthophosphate <=> Hypoxanthine + alpha-D-Ribose 1-phosphate (R01863, EC 2.4.2.1). Catalysed by purine-nucleoside phosphorylase: 124217190.
6) Hypoxanthine => Xanthine. Hypoxanthine + NAD+ + H2O <=> Xanthine + NADH + H+ (R01768, EC 1.17.1.4). Catalysed by xanthine dehydrogenase/oxidase: ry (124213889), 124219609. Alternatively: Hypoxanthine + Oxygen + H2O <=> Xanthine + Hydrogen peroxide (R01769, EC 1.17.3.2). Catalysed by xanthine dehydrogenase/oxidase: ry, 124219609.
7) Xanthine => Urate. Xanthine + NAD+ + H2O <=> Urate + NADH + H+ (R02103, EC 1.17.1.4). Catalysed by xanthine dehydrogenase/oxidase: ry, 124219609. Alternatively: Xanthine + H2O + Oxygen <=> Urate + Hydrogen peroxide (R02107, EC 1.17.3.2). Catalysed by xanthine dehydrogenase/oxidase: ry, 124219609.

[Pyrimidine deoxyribonucleotide biosynthesis, UDP => dTTP (module M00938, complete in this genome)]
1) UDP <=> dUDP. Reaction R02018 (RnrL, RnrS), as in step 7 of module M00053.
2) dUDP <=> dUTP. Reaction R02331 (awd, nmdyn-D7, 124219485), as in step 8 of module M00053.
3) dUTP => dUMP. dUTP + H2O <=> dUMP + Diphosphate (R02100, EC 3.6.1.23). Catalysed by dUTP diphosphatase: 124217453.
4) dUMP => dTMP. dUMP + 5,10-Methylenetetrahydrofolate <=> Dihydrofolate + dTMP (R02101, EC 2.1.1.45). Catalysed by thymidylate synthase: Ts (124221030).
5) dTMP => dTDP. ATP + dTMP <=> ADP + dTDP (R02094, EC 2.7.4.9). Catalysed by dTMP kinase: 124215173.
6) dTDP <=> dTTP. ATP + dTDP <=> ADP + dTTP (R02093, EC 2.7.4.6). Catalysed by nucleoside-diphosphate kinase: awd, nmdyn-D7, 124219485.

[Guanine ribonucleotide biosynthesis, IMP => GDP,GTP (module M00050, complete in this genome)]
1) IMP => Xanthosine 5'-phosphate. IMP + NAD+ + H2O <=> Xanthosine 5'-phosphate + NADH + H+ (R01130, EC 1.1.1.205). Catalysed by IMP dehydrogenase: 124210772, ras (124212990), 124221726.
2) Xanthosine 5'-phosphate => GMP. ATP + Xanthosine 5'-phosphate + Ammonia <=> AMP + Diphosphate + GMP (R01230, EC 6.3.5.2). Catalysed by GMP synthase (glutamine-hydrolysing): bur (124210926). Alternatively: ATP + Xanthosine 5'-phosphate + L-Glutamine + H2O <=> AMP + Diphosphate + GMP + L-Glutamate (R01231, EC 6.3.5.2). Catalysed by GMP synthase (glutamine-hydrolysing): bur.
3) GMP <=> GDP. ATP + GMP <=> ADP + GDP (R00332, EC 2.7.4.8). Catalysed by guanylate kinase: 124213752.
4) GDP <=> GTP. ATP + GDP <=> ADP + GTP (R00330, EC 2.7.4.6). Catalysed by nucleoside-diphosphate kinase: awd, nmdyn-D7, 124219485.

[Pyrimidine ribonucleotide biosynthesis, UMP => UDP/UTP,CDP/CTP (module M00052, complete in this genome)]
1) UMP <=> UDP. ATP + UMP <=> ADP + UDP (R00158, EC 2.7.4.14). Catalysed by UMP-CMP kinase: Dak1 (124221002).
2) UDP <=> UTP. ATP + UDP <=> ADP + UTP (R00156, EC 2.7.4.6). Catalysed by nucleoside-diphosphate kinase: awd, nmdyn-D7, 124219485.
3) UTP => CTP. ATP + UTP + Ammonia <=> ADP + Orthophosphate + CTP (R00571, EC 6.3.4.2). Catalysed by CTP synthase: Ctps (124215921). Alternatively: ATP + UTP + L-Glutamine + H2O <=> ADP + Orthophosphate + CTP + L-Glutamate (R00573, EC 6.3.4.2). Catalysed by CTP synthase: Ctps.
4) CTP <=> CDP. ATP + CDP <=> ADP + CTP (R00570, EC 2.7.4.6). Catalysed by nucleoside-diphosphate kinase: awd, nmdyn-D7, 124219485.

[Guanine ribonucleotide degradation, GMP => Urate (module M00959, complete in this genome)]
1) GMP => Guanosine. GMP + H2O <=> Guanosine + Orthophosphate (R01227, EC 3.1.3.5). Catalysed by 5'-nucleotidase: Nt5b; 5'-nucleotidase: 124210741, 124224635.
2) Guanosine <=> Guanine. Guanosine + Orthophosphate <=> Guanine + alpha-D-Ribose 1-phosphate (R02147, EC 2.4.2.1). Catalysed by purine-nucleoside phosphorylase: 124217190.
3) Guanine => Xanthine. Guanine + H2O <=> Xanthine + Ammonia (R01676, EC 3.5.4.3). Catalysed by guanine deaminase: DhpD (124218737).
4) Xanthine => Urate. Reaction R02103 (ry, 124219609), as in step 7 of module M00958. Alternatively: Reaction R02107 (ry, 124219609), as in step 7 of module M00958.

[Adenine ribonucleotide biosynthesis, IMP => ADP,ATP (module M00049, partly present)]
1) IMP => N6-(1,2-Dicarboxyethyl)-AMP. GTP + IMP + L-Aspartate <=> GDP + Orthophosphate + N6-(1,2-Dicarboxyethyl)-AMP (R01135, EC 6.3.4.4). Catalysed by adenylosuccinate synthase: Adss (124217988).
2) N6-(1,2-Dicarboxyethyl)-AMP => AMP. Reaction R01083. No gene is listed for this step.
3) AMP <=> ADP. ATP + AMP <=> 2 ADP (R00127, EC 2.7.4.3). Catalysed by adenylate kinase: Ak2 (124213236), 124214413, Ak1 (124220233); adenylate kinase: Ak6 (124222694). Alternatively: Nucleoside triphosphate + AMP <=> NDP + ADP (R00333, EC 2.7.4.10). Catalysed by nucleoside-triphosphate--adenylate kinase: Ak3 (124220450).
4) ADP <=> ATP. ATP + NDP <=> ADP + Nucleoside triphosphate (R00331, EC 2.7.4.6). Catalysed by nucleoside-diphosphate kinase: awd, nmdyn-D7, 124219485.

[Further reactions]
  Adenine <=> AMP. AMP + Diphosphate <=> Adenine + 5-Phospho-alpha-D-ribose 1-diphosphate (R00190, EC 2.4.2.7). Catalysed by adenine phosphoribosyltransferase: Aprt (124213511).
  GDP => GMP. GDP + H2O <=> GMP + Orthophosphate (R00328, EC 3.6.1.6). Catalysed by ectonucleoside triphosphate diphosphohydrolase 5/6: 124221565; soluble calcium-activated nucleotidase 1: 124223938.
  GMP => IMP. IMP + Ammonia + NADP+ <=> GMP + NADPH + H+ (R01134, EC 1.7.1.7). Catalysed by GMP reductase: 124210975, 124214089.
  Deoxyguanosine => dGMP. ATP + Deoxyguanosine <=> ADP + dGMP (R01967, EC 2.7.1.145). Catalysed by deoxynucleoside kinase: dnk (124215415).
  dGMP => Deoxyguanosine. dGMP + H2O <=> Deoxyguanosine + Orthophosphate (R01968, EC 3.1.3.5, 3.1.3.89). Catalysed by 5'-nucleotidase: Nt5b; 5'-deoxynucleotidase: 124215800; 5'-nucleotidase: 124210741, 124224635.
  Deoxyguanosine <=> Guanine. Deoxyguanosine + Orthophosphate <=> Guanine + 2-Deoxy-D-ribose 1-phosphate (R01969, EC 2.4.2.1). Catalysed by purine-nucleoside phosphorylase: 124217190.
  dGMP <=> dGDP. ATP + dGMP <=> ADP + dGDP (R02090, EC 2.7.4.8). Catalysed by guanylate kinase: 124213752.
  UMP => Uridine. UMP + H2O <=> Uridine + Orthophosphate (R00963, EC 3.1.3.5). Catalysed by 5'-nucleotidase: Nt5b; 5'-nucleotidase: 124210741, 124224635.
  Uridine => UMP. ATP + Uridine <=> ADP + UMP (R00964, EC 2.7.1.48). Catalysed by uridine kinase: Uck (124211018), 124212602.
  Uridine => UMP. GTP + Uridine <=> GDP + UMP (R00968, EC 2.7.1.48). Catalysed by uridine kinase: Uck, 124212602.
  Uridine <=> Uracil. Uridine + Orthophosphate <=> Uracil + alpha-D-Ribose 1-phosphate (R01876, EC 2.4.2.3). Catalysed by uridine phosphorylase: 124218567.
  CMP => Cytidine. CMP + H2O <=> Cytidine + Orthophosphate (R00511, EC 3.1.3.5). Catalysed by 5'-nucleotidase: Nt5b; 5'-nucleotidase: 124210741, 124224635.
  Cytidine => CMP. ATP + Cytidine <=> ADP + CMP (R00513, EC 2.7.1.48). Catalysed by uridine kinase: Uck, 124212602.
  CMP <=> CDP. ATP + CMP <=> ADP + CDP (R00512, EC 2.7.4.14). Catalysed by UMP-CMP kinase: Dak1.
  Cytidine => CMP. GTP + Cytidine <=> GDP + CMP (R00517, EC 2.7.1.48). Catalysed by uridine kinase: Uck, 124212602.
  Cytidine => Uridine. Cytidine + H2O <=> Uridine + Ammonia (R01878, EC 3.5.4.5). Catalysed by cytidine deaminase: 124221958.
  dCMP => dUMP. dCMP + H2O <=> dUMP + Ammonia (R01663, EC 3.5.4.12). Catalysed by dCMP deaminase: 124221503.
  dUMP => dUDP. ATP + dUMP <=> ADP + dUDP (R02098, EC 2.7.4.9). Catalysed by dTMP kinase: 124215173.
  dUMP => Deoxyuridine. dUMP + H2O <=> Deoxyuridine + Orthophosphate (R02102, EC 3.1.3.5, 3.1.3.89). Catalysed by 5'-nucleotidase: Nt5b; 5'-deoxynucleotidase: 124215800; 5'-nucleotidase: 124210741, 124224635.
  Deoxyuridine => dUMP. ATP + Deoxyuridine <=> ADP + dUMP (R02099, EC 2.7.1.145). Catalysed by deoxynucleoside kinase: dnk.
  dCMP => Deoxycytidine. dCMP + H2O <=> Deoxycytidine + Orthophosphate (R01664, EC 3.1.3.5, 3.1.3.89). Catalysed by 5'-nucleotidase: Nt5b; 5'-deoxynucleotidase: 124215800; 5'-nucleotidase: 124210741, 124224635.
  Deoxycytidine => dCMP. ATP + Deoxycytidine <=> ADP + dCMP (R01666, EC 2.7.1.145). Catalysed by deoxynucleoside kinase: dnk.
  dCMP <=> dCDP. ATP + dCMP <=> ADP + dCDP (R01665, EC 2.7.4.14). Catalysed by UMP-CMP kinase: Dak1.
  Deoxycytidine => Deoxyuridine. Deoxycytidine + H2O <=> Deoxyuridine + Ammonia (R02485, EC 3.5.4.5). Catalysed by cytidine deaminase: 124221958.
  dTMP => Thymidine. dTMP + H2O <=> Thymidine + Orthophosphate (R01569, EC 3.1.3.5, 3.1.3.89). Catalysed by 5'-nucleotidase: Nt5b; 5'-deoxynucleotidase: 124215800; 5'-nucleotidase: 124210741, 124224635.
  Thymidine => dTMP. ATP + Thymidine <=> ADP + dTMP (R01567, EC 2.7.1.145). Catalysed by deoxynucleoside kinase: dnk.
  Adenosine <=> AMP. ATP + Adenosine <=> ADP + AMP (R00185, EC 2.7.1.20). Catalysed by adenosine kinase: Adk2 (124210713), 124221813.
  Adenosine <=> Adenine. Adenosine + Orthophosphate <=> Adenine + alpha-D-Ribose 1-phosphate (R01561, EC 2.4.2.1). Catalysed by purine-nucleoside phosphorylase: 124217190.
  Xanthosine 5'-phosphate => Xanthosine. Xanthosine 5'-phosphate + H2O <=> Xanthosine + Orthophosphate (R02719, EC 3.1.3.5). Catalysed by 5'-nucleotidase: Nt5b; 5'-nucleotidase: 124210741, 124224635.
  Xanthosine <=> Xanthine. Xanthosine + Orthophosphate <=> Xanthine + alpha-D-Ribose 1-phosphate (R02297, EC 2.4.2.1). Catalysed by purine-nucleoside phosphorylase: 124217190.
  XTP => Xanthosine 5'-phosphate. XTP + H2O <=> Xanthosine 5'-phosphate + Diphosphate (R02720, EC 3.6.1.66). Catalysed by XTP/dITP diphosphohydrolase: 124213394.
  dIDP <=> dITP. ATP + dIDP <=> ADP + dITP (R03530, EC 2.7.4.6). Catalysed by nucleoside-diphosphate kinase: awd, nmdyn-D7, 124219485.
  dITP => 2'-Deoxyinosine 5'-phosphate. dITP + H2O <=> 2'-Deoxyinosine 5'-phosphate + Diphosphate (R03531, EC 3.6.1.66). Catalysed by XTP/dITP diphosphohydrolase: 124213394.
  2'-Deoxyinosine 5'-phosphate => Deoxyinosine. 2'-Deoxyinosine 5'-phosphate + H2O <=> Deoxyinosine + Orthophosphate (R12958, EC 3.1.3.5, 3.1.3.89). Catalysed by 5'-nucleotidase: Nt5b; 5'-deoxynucleotidase: 124215800; 5'-nucleotidase: 124210741, 124224635.
  Deoxyinosine <=> Hypoxanthine. Deoxyinosine + Orthophosphate <=> Hypoxanthine + 2-Deoxy-D-ribose 1-phosphate (R02748, EC 2.4.2.1). Catalysed by purine-nucleoside phosphorylase: 124217190.
  IDP <=> ITP. ATP + IDP <=> ADP + ITP (R00722, EC 2.7.4.6). Catalysed by nucleoside-diphosphate kinase: awd, nmdyn-D7, 124219485.
  IDP => IMP. IDP + H2O <=> IMP + Orthophosphate (R00961, EC 3.6.1.6). Catalysed by ectonucleoside triphosphate diphosphohydrolase 5/6: 124221565; soluble calcium-activated nucleotidase 1: 124223938.
  dAMP <=> dADP. ATP + dAMP <=> ADP + dADP (R01547, EC 2.7.4.3). Catalysed by adenylate kinase: Ak2, 124214413, Ak1; adenylate kinase: Ak6.
  dAMP => Deoxyadenosine. dAMP + H2O <=> Deoxyadenosine + Orthophosphate (R02088, EC 3.1.3.5, 3.1.3.89). Catalysed by 5'-nucleotidase: Nt5b; 5'-deoxynucleotidase: 124215800; 5'-nucleotidase: 124210741, 124224635.
  Deoxyadenosine => dAMP. ATP + Deoxyadenosine <=> ADP + dAMP (R02089, EC 2.7.1.145). Catalysed by deoxynucleoside kinase: dnk.
  Deoxyadenosine => Deoxyinosine. Deoxyadenosine + H2O <=> Deoxyinosine + Ammonia (R02556, EC 3.5.4.4). Catalysed by adenosine deaminase CECR1: 124219069, 124219503.
  Deoxyadenosine <=> Adenine. Deoxyadenosine + Orthophosphate <=> Adenine + 2-Deoxy-D-ribose 1-phosphate (R02557, EC 2.4.2.1). Catalysed by purine-nucleoside phosphorylase: 124217190.

[Modules complete in this genome]
  Guanine ribonucleotide biosynthesis, IMP => GDP,GTP (M00050)
  Pyrimidine ribonucleotide biosynthesis, UMP => UDP/UTP,CDP/CTP (M00052)
  Deoxyribonucleotide biosynthesis, ADP/GDP/CDP/UDP => dATP/dGTP/dCTP/dUTP (M00053)
  Pyrimidine deoxyribonucleotide biosynthesis, UDP => dTTP (M00938)
  Guanine ribonucleotide degradation, GMP => Urate (M00959)
  Adenine ribonucleotide degradation, AMP => Urate (M00958)
